modelKMX_PHO (edkerk/pcSecYeastSpecies): Reactions with no subsystem (part 22 of 106)
Organism: an organism or community that the file does not name
17128 reactions and 738 genes.

4498. KLMA 20600 M8 GLNG Golgi N linked glycosylation III sec MPoLII complex
   15.6 GDP-alpha-D-mannose[Golgi] + KLMA 20600 M8 GNG G2[Golgi] → 15.6 GDP[Golgi] + KLMA 20600 M8 GNG G3[Golgi]  (Golgi)

4499. KLMA 20600 M8 GLNG Golgi N linked glycosylation II sec Mnn1p Mnn2p Mnn5p complex
   2 GDP-alpha-D-mannose[Golgi] + KLMA 20600 M8 GNG G3[Golgi] → 2 GDP[Golgi] + KLMA 20600 M8 GNG G4[Golgi]  (Golgi)

4500. KLMA_20600_M8_GNG_G4 Mature
   KLMA 20600 M8 GNG G4[Golgi] → KLMA 20600 M8 GNG G4 mature[Golgi]  (Golgi)

4501. KLMA_20600_M8_GNG_G4_mature_GLER3_final demand
   KLMA_20600_mature → KLMA_20600_folding  (endoplasmic reticulum)

4502. KLMA_20608 folding into mm
   KLMA_20608_peptide → KLMA_20608_folding  (mitochondrial membrane)

4503. KLMA_20608 Misfolding
   KLMA_20608_folding → KLMA_20608_misfolding  (mitochondrial membrane)

4504. KLMA_20608 Misfolding
   KLMA_20608_misfolding → KLMA_20608_subunit  (mitochondrial membrane)

4505. KLMA 20612 OG M1 M9 ERAD2B
   KLMA_20612_OG_M1_M9_misf → KLMA_20612_OG_M1_M9_misf_G1  (endoplasmic reticulum)

4506. KLMA 20612 OG M1 M9 GPImisfoldII
   KLMA_20612_OG_M1_M9_misf_G3 → KLMA_20612_OG_M1_M9_misf_G4  (endoplasmic reticulum)

4507. KLMA_20612_OG_M1_M9_Survaliancecplx formation of misfoled protein_Yos9p_Hrd3p_Hrd1p_Usa1p_Der1p
   KLMA_20612_OG_M1_M9_misf_G4 → KLMA_20612_OG_M1_M9_misf_G5  (endoplasmic reticulum)

4508. KLMA_20612_degradation_misfolding_c
   KLMA 20612 misfolding → KLMA 20612 subunit  (cytoplasm)

4509. r_KLMA_20612_subunit_degradation
   596 ATP + 596 H2O + KLMA 20612 subunit → 596 H+ + 596 ADP + 596 phosphate + 31 L-glycine + 38 L-serine + 30 L-glutamate + 8 L-glutamine + 33 L-aspartate + 25 L-alanine + 29 L-asparagine + 16 L-arginine + 22 L-threonine + 5 L-cysteine + 9 L-tryptophan + 17 L-methionine + 24 L-leucine + 24 L-valine + 24 L-isoleucine + 38 L-lysine + 24 L-proline + 12 L-histidine + 26 L-phenylalanine + 25 L-tyrosine  (cytoplasm)

4510. KLMA 20612 OG M1 M9 cycle accumulation
   KLMA_20612_OG_M1_M9_misf → KLMA_20612_OG_M1_M9_misf2  (endoplasmic reticulum)

4511. KLMA 20612 OG M1 M8 GLNG Golgi N linked glycosylation I sec Och1p complex
   2 GDP-alpha-D-mannose[Golgi] + KLMA 20612 OG M1 M8[Golgi] → 2 GDP[Golgi] + KLMA 20612 OG M1 M8 GNG G1[Golgi]  (Golgi)

4512. KLMA 20612 OG M1 M8 GLNG Golgi N linked glycosylation II sec MPOLI complex
   2 GDP-alpha-D-mannose[Golgi] + KLMA 20612 OG M1 M8 GNG G1[Golgi] → 2 GDP[Golgi] + KLMA 20612 OG M1 M8 GNG G2[Golgi]  (Golgi)

4513. KLMA 20612 OG M1 M8 GLNG Golgi N linked glycosylation III sec MPoLII complex
   15.6 GDP-alpha-D-mannose[Golgi] + KLMA 20612 OG M1 M8 GNG G2[Golgi] → 15.6 GDP[Golgi] + KLMA 20612 OG M1 M8 GNG G3[Golgi]  (Golgi)

4514. KLMA 20612 OG M1 M8 GLNG Golgi N linked glycosylation II sec Mnn1p Mnn2p Mnn5p complex
   2 GDP-alpha-D-mannose[Golgi] + KLMA 20612 OG M1 M8 GNG G3[Golgi] → 2 GDP[Golgi] + KLMA 20612 OG M1 M8 GNG G4[Golgi]  (Golgi)

4515. KLMA 20612 OG M1 M8 GNG G4 GLOG Golgi O linked manosylation I sec Kre2p ktr1p ktr3p complex
   3 GDP-alpha-D-mannose[Golgi] + KLMA 20612 OG M1 M8 GNG G4[Golgi] → 3 GDP[Golgi] + KLMA 20612 OG M1 M8 GNG G4 GOG G1[Golgi]  (Golgi)

4516. KLMA 20612 OG M1 M8 GNG G4 GLOG Golgi O linked manosylation II sec Mnn1p complex
   2 GDP-alpha-D-mannose[Golgi] + KLMA 20612 OG M1 M8 GNG G4 GOG G1[Golgi] → 2 GDP[Golgi] + KLMA 20612 OG M1 M8 GNG G4 GOG G2[Golgi]  (Golgi)

4517. KLMA_20612_OG_M1_M8_GNG_G4_GOG_G2 Mature
   KLMA 20612 OG M1 M8 GNG G4 GOG G2[Golgi] → KLMA 20612 OG M1 M8 GNG G4 GOG G2 mature[Golgi]  (Golgi)

4518. KLMA 20626 OG M1 ERAD2B
   KLMA_20626_OG_M1_misf → KLMA_20626_OG_M1_misf_G1  (endoplasmic reticulum)

4519. KLMA_20626_OG_M1_ER no real function3
   KLMA_20626_OG_M1_misf_G1 → KLMA_20626_OG_M1_misf_G2  (endoplasmic reticulum)

4520. KLMA_20626_OG_M1_ER no real function4
   KLMA_20626_OG_M1_misf_G2 → KLMA_20626_OG_M1_misf_G3  (endoplasmic reticulum)

4521. KLMA 20626 OG M1 GPImisfoldII
   KLMA_20626_OG_M1_misf_G3 → KLMA_20626_OG_M1_misf_G4  (endoplasmic reticulum)

4522. KLMA_20626_OG_M1_Survaliancecplx formation of misfoled protein_Yos9p_Hrd3p_Hrd1p_Usa1p_Der1p
   KLMA_20626_OG_M1_misf_G4 → KLMA_20626_OG_M1_misf_G5  (endoplasmic reticulum)

4523. KLMA_20626_degradation_misfolding_c
   KLMA 20626 misfolding → KLMA 20626 subunit  (cytoplasm)

4524. r_KLMA_20626_subunit_degradation
   165 ATP + 165 H2O + KLMA 20626 subunit → 165 H+ + 165 ADP + 165 phosphate + 6 L-glycine + 8 L-serine + 8 L-glutamate + 7 L-glutamine + 7 L-aspartate + 9 L-alanine + 5 L-asparagine + 11 L-arginine + 3 L-threonine + L-tryptophan + 7 L-methionine + 16 L-leucine + L-valine + 11 L-isoleucine + 9 L-lysine + 7 L-proline + 4 L-histidine + 2 L-phenylalanine + 6 L-tyrosine  (cytoplasm)

4525. KLMA 20626 OG M1 cycle accumulation
   KLMA_20626_OG_M1_misf → KLMA_20626_OG_M1_misf2  (endoplasmic reticulum)

4526. KLMA 20626 OG M1 GLOG Golgi O linked manosylation I sec Kre2p ktr1p ktr3p complex
   3 GDP-alpha-D-mannose[Golgi] + KLMA 20626 OG M1[Golgi] → 3 GDP[Golgi] + KLMA 20626 OG M1 GOG G1[Golgi]  (Golgi)

4527. KLMA 20626 OG M1 GLOG Golgi O linked manosylation II sec Mnn1p complex
   2 GDP-alpha-D-mannose[Golgi] + KLMA 20626 OG M1 GOG G1[Golgi] → 2 GDP[Golgi] + KLMA 20626 OG M1 GOG G2[Golgi]  (Golgi)

4528. KLMA_20626_OG_M1_GOG_G2 Mature
   KLMA 20626 OG M1 GOG G2[Golgi] → KLMA 20626 OG M1 GOG G2 mature[Golgi]  (Golgi)

4529. KLMA_20638_ERAD2B
   KLMA_20638_misf → KLMA_20638_misf_G1  (endoplasmic reticulum)

4530. KLMA_20638_ER no real function3
   KLMA_20638_misf_G1 → KLMA_20638_misf_G2  (endoplasmic reticulum)

4531. KLMA_20638_ER no real function4
   KLMA_20638_misf_G2 → KLMA_20638_misf_G3  (endoplasmic reticulum)

4532. KLMA 20638 GPImisfoldII
   KLMA_20638_misf_G3 → KLMA_20638_misf_G4  (endoplasmic reticulum)

4533. KLMA_20638_Survaliancecplx formation of misfoled protein_Yos9p_Hrd3p_Hrd1p_Usa1p_Der1p
   KLMA_20638_misf_G4 → KLMA_20638_misf_G5  (endoplasmic reticulum)

4534. KLMA 20638 ERAD sec Dsk2p Rad23p Uba1p complex
   KLMA 20638 misf G6 → KLMA 20638 misfolding  (cytoplasm)

4535. KLMA_20638_degradation_misfolding_c
   KLMA 20638 misfolding → KLMA 20638 subunit  (cytoplasm)

4536. r_KLMA_20638_subunit_degradation
   742 ATP + 742 H2O + KLMA 20638 subunit → 742 H+ + 742 ADP + 742 phosphate + 49 L-glycine + 48 L-serine + 30 L-glutamate + 10 L-glutamine + 15 L-aspartate + 46 L-alanine + 22 L-asparagine + 27 L-arginine + 34 L-threonine + 9 L-cysteine + 10 L-tryptophan + 17 L-methionine + 75 L-leucine + 39 L-valine + 36 L-isoleucine + 21 L-lysine + 20 L-proline + 9 L-histidine + 37 L-phenylalanine + 18 L-tyrosine  (cytoplasm)

4537. KLMA_20638_cycle_accumulation
   KLMA_20638_misf → KLMA_20638_misf2  (endoplasmic reticulum)

4538. KLMA_20638 Mature
   KLMA_20638[Golgi] → KLMA 20638 mature[Golgi]  (Golgi)

4539. KLMA 20644 M9 ERAD2B
   KLMA_20644_M9_misf → KLMA_20644_M9_misf_G1  (endoplasmic reticulum)

4540. KLMA 20644 M9 GPImisfoldII
   KLMA_20644_M9_misf_G3 → KLMA_20644_M9_misf_G4  (endoplasmic reticulum)

4541. KLMA_20644_M9_Survaliancecplx formation of misfoled protein_Yos9p_Hrd3p_Hrd1p_Usa1p_Der1p
   KLMA_20644_M9_misf_G4 → KLMA_20644_M9_misf_G5  (endoplasmic reticulum)

4542. KLMA_20644_degradation_misfolding_c
   KLMA 20644 misfolding → KLMA 20644 subunit  (cytoplasm)

4543. r_KLMA_20644_subunit_degradation
   2009 ATP + 2009 H2O + KLMA 20644 subunit → 2009 H+ + 2009 ADP + 2009 phosphate + 73 L-glycine + 122 L-serine + 103 L-glutamate + 55 L-glutamine + 94 L-aspartate + 94 L-alanine + 93 L-asparagine + 74 L-arginine + 97 L-threonine + 20 L-cysteine + 20 L-tryptophan + 50 L-methionine + 154 L-leucine + 87 L-valine + 113 L-isoleucine + 105 L-lysine + 49 L-proline + 26 L-histidine + 61 L-phenylalanine + 57 L-tyrosine  (cytoplasm)

4544. KLMA 20644 M9 cycle accumulation
   KLMA_20644_M9_misf → KLMA_20644_M9_misf2  (endoplasmic reticulum)

4545. KLMA 20644 M8 GLNG Golgi N linked glycosylation I sec Och1p complex
   8 GDP-alpha-D-mannose[Golgi] + KLMA 20644 M8[Golgi] → 8 GDP[Golgi] + KLMA 20644 M8 GNG G1[Golgi]  (Golgi)

4546. KLMA 20644 M8 GLNG Golgi N linked glycosylation II sec MPOLI complex
   8 GDP-alpha-D-mannose[Golgi] + KLMA 20644 M8 GNG G1[Golgi] → 8 GDP[Golgi] + KLMA 20644 M8 GNG G2[Golgi]  (Golgi)

4547. KLMA 20644 M8 GLNG Golgi N linked glycosylation III sec MPoLII complex
   62.4 GDP-alpha-D-mannose[Golgi] + KLMA 20644 M8 GNG G2[Golgi] → 62.4 GDP[Golgi] + KLMA 20644 M8 GNG G3[Golgi]  (Golgi)

4548. KLMA 20644 M8 GLNG Golgi N linked glycosylation II sec Mnn1p Mnn2p Mnn5p complex
   8 GDP-alpha-D-mannose[Golgi] + KLMA 20644 M8 GNG G3[Golgi] → 8 GDP[Golgi] + KLMA 20644 M8 GNG G4[Golgi]  (Golgi)

4549. KLMA_20644_M8_GNG_G4 Mature
   KLMA 20644 M8 GNG G4[Golgi] → KLMA 20644 M8 GNG G4 mature[Golgi]  (Golgi)

4550. KLMA 20657 OG M1 M9 ERAD2B
   KLMA_20657_OG_M1_M9_misf → KLMA_20657_OG_M1_M9_misf_G1  (endoplasmic reticulum)

4551. KLMA 20657 OG M1 M9 GPImisfoldII
   KLMA_20657_OG_M1_M9_misf_G3 → KLMA_20657_OG_M1_M9_misf_G4  (endoplasmic reticulum)

4552. KLMA 20657 OG M1 M9 sec Cue1p Ubc6p Ubc7p Hrd1p Hrd3p Der1p complex
   KLMA_20657_OG_M1_M9_misf_G4 → KLMA_20657_OG_M1_M9_misf_G5  (endoplasmic reticulum)

4553. KLMA 20657 OG M1 M9 ERADM2 sec Cue1p Ubc6p Ubc7p Doa10p complex
   KLMA_20657_OG_M1_M9_misf_G4 → KLMA_20657_OG_M1_M9_misf_G5  (endoplasmic reticulum)

4554. KLMA_20657_degradation_misfolding_c
   KLMA 20657 misfolding → KLMA 20657 subunit  (cytoplasm)

4555. r_KLMA_20657_subunit_degradation
   1055 ATP + 1055 H2O + KLMA 20657 subunit → 1055 H+ + 1055 ADP + 1055 phosphate + 53 L-glycine + 62 L-serine + 45 L-glutamate + 20 L-glutamine + 42 L-aspartate + 67 L-alanine + 25 L-asparagine + 26 L-arginine + 40 L-threonine + 5 L-cysteine + 17 L-tryptophan + 11 L-methionine + 88 L-leucine + 50 L-valine + 55 L-isoleucine + 52 L-lysine + 37 L-proline + 29 L-histidine + 51 L-phenylalanine + 38 L-tyrosine  (cytoplasm)

4556. KLMA 20657 OG M1 M9 cycle accumulation
   KLMA_20657_OG_M1_M9_misf → KLMA_20657_OG_M1_M9_misf2  (endoplasmic reticulum)

4557. KLMA 20657 OG M1 M8 GLNG Golgi N linked glycosylation I sec Och1p complex
   GDP-alpha-D-mannose[Golgi] + KLMA 20657 OG M1 M8[Golgi] → GDP[Golgi] + KLMA 20657 OG M1 M8 GNG G1[Golgi]  (Golgi)

4558. KLMA 20657 OG M1 M8 GLNG Golgi N linked glycosylation II sec MPOLI complex
   GDP-alpha-D-mannose[Golgi] + KLMA 20657 OG M1 M8 GNG G1[Golgi] → GDP[Golgi] + KLMA 20657 OG M1 M8 GNG G2[Golgi]  (Golgi)

4559. KLMA 20657 OG M1 M8 GLNG Golgi N linked glycosylation III sec MPoLII complex
   7.8 GDP-alpha-D-mannose[Golgi] + KLMA 20657 OG M1 M8 GNG G2[Golgi] → 7.8 GDP[Golgi] + KLMA 20657 OG M1 M8 GNG G3[Golgi]  (Golgi)

4560. KLMA 20657 OG M1 M8 GLNG Golgi N linked glycosylation II sec Mnn1p Mnn2p Mnn5p complex
   GDP-alpha-D-mannose[Golgi] + KLMA 20657 OG M1 M8 GNG G3[Golgi] → GDP[Golgi] + KLMA 20657 OG M1 M8 GNG G4[Golgi]  (Golgi)

4561. KLMA 20657 OG M1 M8 GNG G4 GLOG Golgi O linked manosylation I sec Kre2p ktr1p ktr3p complex
   3 GDP-alpha-D-mannose[Golgi] + KLMA 20657 OG M1 M8 GNG G4[Golgi] → 3 GDP[Golgi] + KLMA 20657 OG M1 M8 GNG G4 GOG G1[Golgi]  (Golgi)

4562. KLMA 20657 OG M1 M8 GNG G4 GLOG Golgi O linked manosylation II sec Mnn1p complex
   2 GDP-alpha-D-mannose[Golgi] + KLMA 20657 OG M1 M8 GNG G4 GOG G1[Golgi] → 2 GDP[Golgi] + KLMA 20657 OG M1 M8 GNG G4 GOG G2[Golgi]  (Golgi)

4563. KLMA_20657_OG_M1_M8_GNG_G4_GOG_G2 Mature
   KLMA 20657 OG M1 M8 GNG G4 GOG G2[Golgi] → KLMA 20657 OG M1 M8 GNG G4 GOG G2 mature[Golgi]  (Golgi)

4564. KLMA_20673 folding into n
   KLMA 20673 peptide → KLMA 20673 folding  (nucleus)

4565. KLMA_20673 Misfolding
   KLMA 20673 folding → KLMA 20673 misfolding  (nucleus)

4566. KLMA_20673 Misfolding
   KLMA 20673 misfolding → KLMA 20673 subunit  (nucleus)

4567. KLMA_20681 folding into vm
   KLMA_20681_peptide → KLMA_20681_folding  (vacuolar membrane)

4568. KLMA_20681 Misfolding
   KLMA_20681_folding → KLMA_20681_misfolding  (vacuolar membrane)

4569. KLMA_20681 Misfolding
   KLMA_20681_misfolding → KLMA_20681_subunit  (vacuolar membrane)

4570. KLMA 20687 OG M1 M9 ERAD2B
   KLMA_20687_OG_M1_M9_misf → KLMA_20687_OG_M1_M9_misf_G1  (endoplasmic reticulum)

4571. KLMA 20687 OG M1 M9 GPImisfoldII
   KLMA_20687_OG_M1_M9_misf_G3 → KLMA_20687_OG_M1_M9_misf_G4  (endoplasmic reticulum)

4572. KLMA 20687 OG M1 M9 sec Cue1p Ubc6p Ubc7p Hrd1p Hrd3p Der1p complex
   KLMA_20687_OG_M1_M9_misf_G4 → KLMA_20687_OG_M1_M9_misf_G5  (endoplasmic reticulum)

4573. KLMA 20687 OG M1 M9 ERADM2 sec Cue1p Ubc6p Ubc7p Doa10p complex
   KLMA_20687_OG_M1_M9_misf_G4 → KLMA_20687_OG_M1_M9_misf_G5  (endoplasmic reticulum)

4574. KLMA_20687_degradation_misfolding_c
   KLMA 20687 misfolding → KLMA 20687 subunit  (cytoplasm)

4575. r_KLMA_20687_subunit_degradation
   495 ATP + 495 H2O + KLMA 20687 subunit → 495 H+ + 495 ADP + 495 phosphate + 16 L-glycine + 21 L-serine + 11 L-glutamate + 10 L-glutamine + 12 L-aspartate + 24 L-alanine + 19 L-asparagine + 12 L-arginine + 21 L-threonine + 7 L-cysteine + 8 L-tryptophan + 7 L-methionine + 59 L-leucine + 19 L-valine + 34 L-isoleucine + 19 L-lysine + 14 L-proline + 8 L-histidine + 37 L-phenylalanine + 24 L-tyrosine  (cytoplasm)

4576. KLMA 20687 OG M1 M9 cycle accumulation
   KLMA_20687_OG_M1_M9_misf → KLMA_20687_OG_M1_M9_misf2  (endoplasmic reticulum)

4577. KLMA 20687 OG M1 M8 GLNG Golgi N linked glycosylation I sec Och1p complex
   2 GDP-alpha-D-mannose[Golgi] + KLMA 20687 OG M1 M8[Golgi] → 2 GDP[Golgi] + KLMA 20687 OG M1 M8 GNG G1[Golgi]  (Golgi)

4578. KLMA 20687 OG M1 M8 GLNG Golgi N linked glycosylation II sec MPOLI complex
   2 GDP-alpha-D-mannose[Golgi] + KLMA 20687 OG M1 M8 GNG G1[Golgi] → 2 GDP[Golgi] + KLMA 20687 OG M1 M8 GNG G2[Golgi]  (Golgi)

4579. KLMA 20687 OG M1 M8 GLNG Golgi N linked glycosylation III sec MPoLII complex
   15.6 GDP-alpha-D-mannose[Golgi] + KLMA 20687 OG M1 M8 GNG G2[Golgi] → 15.6 GDP[Golgi] + KLMA 20687 OG M1 M8 GNG G3[Golgi]  (Golgi)

4580. KLMA 20687 OG M1 M8 GLNG Golgi N linked glycosylation II sec Mnn1p Mnn2p Mnn5p complex
   2 GDP-alpha-D-mannose[Golgi] + KLMA 20687 OG M1 M8 GNG G3[Golgi] → 2 GDP[Golgi] + KLMA 20687 OG M1 M8 GNG G4[Golgi]  (Golgi)

4581. KLMA 20687 OG M1 M8 GNG G4 GLOG Golgi O linked manosylation I sec Kre2p ktr1p ktr3p complex
   3 GDP-alpha-D-mannose[Golgi] + KLMA 20687 OG M1 M8 GNG G4[Golgi] → 3 GDP[Golgi] + KLMA 20687 OG M1 M8 GNG G4 GOG G1[Golgi]  (Golgi)

4582. KLMA 20687 OG M1 M8 GNG G4 GLOG Golgi O linked manosylation II sec Mnn1p complex
   2 GDP-alpha-D-mannose[Golgi] + KLMA 20687 OG M1 M8 GNG G4 GOG G1[Golgi] → 2 GDP[Golgi] + KLMA 20687 OG M1 M8 GNG G4 GOG G2[Golgi]  (Golgi)

4583. KLMA_20687_OG_M1_M8_GNG_G4_GOG_G2 Mature
   KLMA 20687 OG M1 M8 GNG G4 GOG G2[Golgi] → KLMA 20687 OG M1 M8 GNG G4 GOG G2 mature[Golgi]  (Golgi)

4584. KLMA 20690 GPI G6 OG M1 M9 ERAD2B
   KLMA_20690_GPI_G6_OG_M1_M9_misf → KLMA_20690_GPI_G6_OG_M1_M9_misf_G1  (endoplasmic reticulum)

4585. KLMA_20690_GPI_G6_OG_M1_M9_Survaliancecplx formation of misfoled protein_Yos9p_Hrd3p_Hrd1p_Usa1p_Der1p
   KLMA_20690_GPI_G6_OG_M1_M9_misf_G4 → KLMA_20690_GPI_G6_OG_M1_M9_misf_G5  (endoplasmic reticulum)

4586. KLMA_20690_degradation_misfolding_c
   KLMA 20690 misfolding → KLMA 20690 subunit  (cytoplasm)

4587. r_KLMA_20690_subunit_degradation
   769 ATP + 769 H2O + KLMA 20690 subunit → 769 H+ + 769 ADP + 769 phosphate + 43 L-glycine + 59 L-serine + 16 L-glutamate + 16 L-glutamine + 29 L-aspartate + 48 L-alanine + 39 L-asparagine + 14 L-arginine + 35 L-threonine + 8 L-cysteine + 5 L-tryptophan + 8 L-methionine + 77 L-leucine + 55 L-valine + 37 L-isoleucine + 19 L-lysine + 30 L-proline + 10 L-histidine + 26 L-phenylalanine + 19 L-tyrosine  (cytoplasm)

4588. KLMA 20690 GPI G6 OG M1 M9 cycle accumulation
   KLMA_20690_GPI_G6_OG_M1_M9_misf → KLMA_20690_GPI_G6_OG_M1_M9_misf2  (endoplasmic reticulum)

4589. KLMA 20690 GPI G6 OG M1 M8 GLNG Golgi N linked glycosylation I sec Och1p complex
   7 GDP-alpha-D-mannose[Golgi] + KLMA 20690 GPI G6 OG M1 M8[Golgi] → 7 GDP[Golgi] + KLMA 20690 GPI G6 OG M1 M8 GNG G1[Golgi]  (Golgi)

4590. KLMA 20690 GPI G6 OG M1 M8 GLNG Golgi N linked glycosylation II sec MPOLI complex
   7 GDP-alpha-D-mannose[Golgi] + KLMA 20690 GPI G6 OG M1 M8 GNG G1[Golgi] → 7 GDP[Golgi] + KLMA 20690 GPI G6 OG M1 M8 GNG G2[Golgi]  (Golgi)

4591. KLMA 20690 GPI G6 OG M1 M8 GLNG Golgi N linked glycosylation III sec MPoLII complex
   54.6 GDP-alpha-D-mannose[Golgi] + KLMA 20690 GPI G6 OG M1 M8 GNG G2[Golgi] → 54.6 GDP[Golgi] + KLMA 20690 GPI G6 OG M1 M8 GNG G3[Golgi]  (Golgi)

4592. KLMA 20690 GPI G6 OG M1 M8 GLNG Golgi N linked glycosylation II sec Mnn1p Mnn2p Mnn5p complex
   7 GDP-alpha-D-mannose[Golgi] + KLMA 20690 GPI G6 OG M1 M8 GNG G3[Golgi] → 7 GDP[Golgi] + KLMA 20690 GPI G6 OG M1 M8 GNG G4[Golgi]  (Golgi)

4593. KLMA 20690 GPI G6 OG M1 M8 GNG G4 GLOG Golgi O linked manosylation I sec Kre2p ktr1p ktr3p complex
   6 GDP-alpha-D-mannose[Golgi] + KLMA 20690 GPI G6 OG M1 M8 GNG G4[Golgi] → 6 GDP[Golgi] + KLMA 20690 GPI G6 OG M1 M8 GNG G4 GOG G1[Golgi]  (Golgi)

4594. KLMA 20690 GPI G6 OG M1 M8 GNG G4 GLOG Golgi O linked manosylation II sec Mnn1p complex
   4 GDP-alpha-D-mannose[Golgi] + KLMA 20690 GPI G6 OG M1 M8 GNG G4 GOG G1[Golgi] → 4 GDP[Golgi] + KLMA 20690 GPI G6 OG M1 M8 GNG G4 GOG G2[Golgi]  (Golgi)

4595. KLMA_20690_GPI_G6_OG_M1_M8_GNG_G4_GOG_G2 Mature
   KLMA 20690 GPI G6 OG M1 M8 GNG G4 GOG G2[Golgi] → KLMA 20690 GPI G6 OG M1 M8 GNG G4 GOG G2 mature[Golgi]  (Golgi)

4596. KLMA 20691 M9 ERAD2B
   KLMA_20691_M9_misf → KLMA_20691_M9_misf_G1  (endoplasmic reticulum)

4597. KLMA 20691 M9 GPImisfoldII
   KLMA_20691_M9_misf_G3 → KLMA_20691_M9_misf_G4  (endoplasmic reticulum)

4598. KLMA 20691 M9 sec Cue1p Ubc6p Ubc7p Hrd1p Hrd3p Der1p complex
   KLMA_20691_M9_misf_G4 → KLMA_20691_M9_misf_G5  (endoplasmic reticulum)

4599. KLMA 20691 M9 ERADM2 sec Cue1p Ubc6p Ubc7p Doa10p complex
   KLMA_20691_M9_misf_G4 → KLMA_20691_M9_misf_G5  (endoplasmic reticulum)

4600. KLMA_20691_degradation_misfolding_c
   KLMA 20691 misfolding → KLMA 20691 subunit  (cytoplasm)

4601. r_KLMA_20691_subunit_degradation
   855 ATP + 855 H2O + KLMA 20691 subunit → 855 H+ + 855 ADP + 855 phosphate + 46 L-glycine + 33 L-serine + 63 L-glutamate + 23 L-glutamine + 50 L-aspartate + 64 L-alanine + 35 L-asparagine + 22 L-arginine + 43 L-threonine + L-cysteine + L-tryptophan + 12 L-methionine + 48 L-leucine + 55 L-valine + 43 L-isoleucine + 55 L-lysine + 17 L-proline + 8 L-histidine + 25 L-phenylalanine + 15 L-tyrosine  (cytoplasm)

4602. KLMA 20691 M9 cycle accumulation
   KLMA_20691_M9_misf → KLMA_20691_M9_misf2  (endoplasmic reticulum)

4603. KLMA 20691 M8 GLNG Golgi N linked glycosylation I sec Och1p complex
   2 GDP-alpha-D-mannose[Golgi] + KLMA 20691 M8[Golgi] → 2 GDP[Golgi] + KLMA 20691 M8 GNG G1[Golgi]  (Golgi)

4604. KLMA 20691 M8 GLNG Golgi N linked glycosylation II sec MPOLI complex
   2 GDP-alpha-D-mannose[Golgi] + KLMA 20691 M8 GNG G1[Golgi] → 2 GDP[Golgi] + KLMA 20691 M8 GNG G2[Golgi]  (Golgi)

4605. KLMA 20691 M8 GLNG Golgi N linked glycosylation III sec MPoLII complex
   15.6 GDP-alpha-D-mannose[Golgi] + KLMA 20691 M8 GNG G2[Golgi] → 15.6 GDP[Golgi] + KLMA 20691 M8 GNG G3[Golgi]  (Golgi)

4606. KLMA 20691 M8 GLNG Golgi N linked glycosylation II sec Mnn1p Mnn2p Mnn5p complex
   2 GDP-alpha-D-mannose[Golgi] + KLMA 20691 M8 GNG G3[Golgi] → 2 GDP[Golgi] + KLMA 20691 M8 GNG G4[Golgi]  (Golgi)

4607. KLMA_20691_M8_GNG_G4 Mature
   KLMA 20691 M8 GNG G4[Golgi] → KLMA 20691 M8 GNG G4 mature[Golgi]  (Golgi)

4608. KLMA_20691_M8_GNG_G4_mature_GLER3_final demand
   KLMA_20691_mature → KLMA_20691_folding  (endoplasmic reticulum)

4609. sec_BIP_NEFS_complex_formation
   KLMA_20691_folding + KLMA_60191_folding + KLMA_20353_folding → sec_BIP_NEFS_complex  (endoplasmic reticulum)

4610. sec_Kar2p_complex_formation
   KLMA_20691_folding → sec_Kar2p_complex  (endoplasmic reticulum)

4611. sec_acc_Kar2p_complex_formation
   KLMA_20691_folding → sec_acc_Kar2p_complex  (endoplasmic reticulum)

4612. KLMA_20722_ERAD2B
   KLMA_20722_misf → KLMA_20722_misf_G1  (endoplasmic reticulum)

4613. KLMA_20722_ER no real function3
   KLMA_20722_misf_G1 → KLMA_20722_misf_G2  (endoplasmic reticulum)

4614. KLMA_20722_ER no real function4
   KLMA_20722_misf_G2 → KLMA_20722_misf_G3  (endoplasmic reticulum)

4615. KLMA 20722 GPImisfoldII
   KLMA_20722_misf_G3 → KLMA_20722_misf_G4  (endoplasmic reticulum)

4616. KLMA 20722 sec Cue1p Ubc6p Ubc7p Hrd1p Hrd3p Der1p complex
   KLMA_20722_misf_G4 → KLMA_20722_misf_G5  (endoplasmic reticulum)

4617. KLMA_20722_ERADM2_sec_Cue1p_Ubc6p_Ubc7p_Doa10p_complex
   KLMA_20722_misf_G4 → KLMA_20722_misf_G5  (endoplasmic reticulum)

4618. KLMA 20722 ERAD sec Dsk2p Rad23p Uba1p complex
   KLMA 20722 misf G6 → KLMA 20722 misfolding  (cytoplasm)

4619. KLMA_20722_degradation_misfolding_c
   KLMA 20722 misfolding → KLMA 20722 subunit  (cytoplasm)

4620. r_KLMA_20722_subunit_degradation
   573 ATP + 573 H2O + KLMA 20722 subunit → 573 H+ + 573 ADP + 573 phosphate + 16 L-glycine + 24 L-serine + 39 L-glutamate + 16 L-glutamine + 25 L-aspartate + 28 L-alanine + 15 L-asparagine + 15 L-arginine + 20 L-threonine + 6 L-cysteine + 3 L-tryptophan + 11 L-methionine + 54 L-leucine + 28 L-valine + 31 L-isoleucine + 39 L-lysine + 15 L-proline + 13 L-histidine + 24 L-phenylalanine + 20 L-tyrosine  (cytoplasm)

4621. KLMA_20722_cycle_accumulation
   KLMA_20722_misf → KLMA_20722_misf2  (endoplasmic reticulum)

4622. KLMA_20722 Mature
   KLMA_20722[Golgi] → KLMA 20722 mature[Golgi]  (Golgi)

4623. KLMA_20722_mature_GLER3_final demand
   KLMA_20722_mature → KLMA_20722_folding  (endoplasmic reticulum)

4624. KLMA 20731 OG M1 ERAD2B
   KLMA_20731_OG_M1_misf → KLMA_20731_OG_M1_misf_G1  (endoplasmic reticulum)

4625. KLMA_20731_OG_M1_ER no real function3
   KLMA_20731_OG_M1_misf_G1 → KLMA_20731_OG_M1_misf_G2  (endoplasmic reticulum)

4626. KLMA_20731_OG_M1_ER no real function4
   KLMA_20731_OG_M1_misf_G2 → KLMA_20731_OG_M1_misf_G3  (endoplasmic reticulum)

4627. KLMA 20731 OG M1 GPImisfoldII
   KLMA_20731_OG_M1_misf_G3 → KLMA_20731_OG_M1_misf_G4  (endoplasmic reticulum)

4628. KLMA_20731_OG_M1_Survaliancecplx formation of misfoled protein_Yos9p_Hrd3p_Hrd1p_Usa1p_Der1p
   KLMA_20731_OG_M1_misf_G4 → KLMA_20731_OG_M1_misf_G5  (endoplasmic reticulum)

4629. KLMA_20731_degradation_misfolding_c
   KLMA 20731 misfolding → KLMA 20731 subunit  (cytoplasm)

4630. r_KLMA_20731_subunit_degradation
   227 ATP + 227 H2O + KLMA 20731 subunit → 227 H+ + 227 ADP + 227 phosphate + 20 L-glycine + 11 L-serine + 7 L-glutamate + 6 L-glutamine + 8 L-aspartate + 20 L-alanine + 9 L-asparagine + 5 L-arginine + 9 L-threonine + 5 L-cysteine + 9 L-methionine + 12 L-leucine + 10 L-valine + 7 L-isoleucine + 11 L-lysine + 10 L-proline + L-histidine + 9 L-phenylalanine + 7 L-tyrosine  (cytoplasm)

4631. KLMA 20731 OG M1 cycle accumulation
   KLMA_20731_OG_M1_misf → KLMA_20731_OG_M1_misf2  (endoplasmic reticulum)

4632. KLMA 20731 OG M1 GLOG Golgi O linked manosylation I sec Kre2p ktr1p ktr3p complex
   3 GDP-alpha-D-mannose[Golgi] + KLMA 20731 OG M1[Golgi] → 3 GDP[Golgi] + KLMA 20731 OG M1 GOG G1[Golgi]  (Golgi)

4633. KLMA 20731 OG M1 GLOG Golgi O linked manosylation II sec Mnn1p complex
   2 GDP-alpha-D-mannose[Golgi] + KLMA 20731 OG M1 GOG G1[Golgi] → 2 GDP[Golgi] + KLMA 20731 OG M1 GOG G2[Golgi]  (Golgi)

4634. KLMA_20731_OG_M1_GOG_G2 Mature
   KLMA 20731 OG M1 GOG G2[Golgi] → KLMA 20731 OG M1 GOG G2 mature[Golgi]  (Golgi)

4635. KLMA 20751 M9 ERAD2B
   KLMA_20751_M9_misf → KLMA_20751_M9_misf_G1  (endoplasmic reticulum)

4636. KLMA 20751 M9 GPImisfoldII
   KLMA_20751_M9_misf_G3 → KLMA_20751_M9_misf_G4  (endoplasmic reticulum)

4637. KLMA_20751_M9_Survaliancecplx formation of misfoled protein_Yos9p_Hrd3p_Hrd1p_Usa1p_Der1p
   KLMA_20751_M9_misf_G4 → KLMA_20751_M9_misf_G5  (endoplasmic reticulum)

4638. KLMA_20751_degradation_misfolding_c
   KLMA 20751 misfolding → KLMA 20751 subunit  (cytoplasm)

4639. r_KLMA_20751_subunit_degradation
   672 ATP + 672 H2O + KLMA 20751 subunit → 672 H+ + 672 ADP + 672 phosphate + 33 L-glycine + 40 L-serine + 32 L-glutamate + 22 L-glutamine + 25 L-aspartate + 17 L-alanine + 35 L-asparagine + 25 L-arginine + 29 L-threonine + 7 L-cysteine + 8 L-tryptophan + 14 L-methionine + 46 L-leucine + 38 L-valine + 21 L-isoleucine + 33 L-lysine + 29 L-proline + 18 L-histidine + 28 L-phenylalanine + 18 L-tyrosine  (cytoplasm)

4640. KLMA 20751 M9 cycle accumulation
   KLMA_20751_M9_misf → KLMA_20751_M9_misf2  (endoplasmic reticulum)

4641. KLMA 20751 M8 GLNG Golgi N linked glycosylation I sec Och1p complex
   6 GDP-alpha-D-mannose[Golgi] + KLMA 20751 M8[Golgi] → 6 GDP[Golgi] + KLMA 20751 M8 GNG G1[Golgi]  (Golgi)

4642. KLMA 20751 M8 GLNG Golgi N linked glycosylation II sec MPOLI complex
   6 GDP-alpha-D-mannose[Golgi] + KLMA 20751 M8 GNG G1[Golgi] → 6 GDP[Golgi] + KLMA 20751 M8 GNG G2[Golgi]  (Golgi)

4643. KLMA 20751 M8 GLNG Golgi N linked glycosylation III sec MPoLII complex
   46.8 GDP-alpha-D-mannose[Golgi] + KLMA 20751 M8 GNG G2[Golgi] → 46.8 GDP[Golgi] + KLMA 20751 M8 GNG G3[Golgi]  (Golgi)

4644. KLMA 20751 M8 GLNG Golgi N linked glycosylation II sec Mnn1p Mnn2p Mnn5p complex
   6 GDP-alpha-D-mannose[Golgi] + KLMA 20751 M8 GNG G3[Golgi] → 6 GDP[Golgi] + KLMA 20751 M8 GNG G4[Golgi]  (Golgi)

4645. KLMA_20751_M8_GNG_G4 Mature
   KLMA 20751 M8 GNG G4[Golgi] → KLMA 20751 M8 GNG G4 mature[Golgi]  (Golgi)

4646. KLMA 20766 M9 ERAD2B
   KLMA_20766_M9_misf → KLMA_20766_M9_misf_G1  (endoplasmic reticulum)

4647. KLMA 20766 M9 GPImisfoldII
   KLMA_20766_M9_misf_G3 → KLMA_20766_M9_misf_G4  (endoplasmic reticulum)

4648. KLMA_20766_M9_Survaliancecplx formation of misfoled protein_Yos9p_Hrd3p_Hrd1p_Usa1p_Der1p
   KLMA_20766_M9_misf_G4 → KLMA_20766_M9_misf_G5  (endoplasmic reticulum)

4649. KLMA_20766_degradation_misfolding_c
   KLMA 20766 misfolding → KLMA 20766 subunit  (cytoplasm)

4650. r_KLMA_20766_subunit_degradation
   613 ATP + 613 H2O + KLMA 20766 subunit → 613 H+ + 613 ADP + 613 phosphate + 51 L-glycine + 29 L-serine + 16 L-glutamate + 7 L-glutamine + 17 L-aspartate + 49 L-alanine + 15 L-asparagine + 13 L-arginine + 32 L-threonine + 12 L-cysteine + 19 L-tryptophan + 14 L-methionine + 47 L-leucine + 32 L-valine + 34 L-isoleucine + 16 L-lysine + 22 L-proline + 11 L-histidine + 23 L-phenylalanine + 14 L-tyrosine  (cytoplasm)

4651. KLMA 20766 M9 cycle accumulation
   KLMA_20766_M9_misf → KLMA_20766_M9_misf2  (endoplasmic reticulum)

4652. KLMA 20766 M8 GLNG Golgi N linked glycosylation I sec Och1p complex
   3 GDP-alpha-D-mannose[Golgi] + KLMA 20766 M8[Golgi] → 3 GDP[Golgi] + KLMA 20766 M8 GNG G1[Golgi]  (Golgi)

4653. KLMA 20766 M8 GLNG Golgi N linked glycosylation II sec MPOLI complex
   3 GDP-alpha-D-mannose[Golgi] + KLMA 20766 M8 GNG G1[Golgi] → 3 GDP[Golgi] + KLMA 20766 M8 GNG G2[Golgi]  (Golgi)

4654. KLMA 20766 M8 GLNG Golgi N linked glycosylation III sec MPoLII complex
   23.4 GDP-alpha-D-mannose[Golgi] + KLMA 20766 M8 GNG G2[Golgi] → 23.4 GDP[Golgi] + KLMA 20766 M8 GNG G3[Golgi]  (Golgi)

4655. KLMA 20766 M8 GLNG Golgi N linked glycosylation II sec Mnn1p Mnn2p Mnn5p complex
   3 GDP-alpha-D-mannose[Golgi] + KLMA 20766 M8 GNG G3[Golgi] → 3 GDP[Golgi] + KLMA 20766 M8 GNG G4[Golgi]  (Golgi)

4656. KLMA_20766_M8_GNG_G4 Mature
   KLMA 20766 M8 GNG G4[Golgi] → KLMA 20766 M8 GNG G4 mature[Golgi]  (Golgi)

4657. KLMA_20774 folding into p
   KLMA 20774 peptide → KLMA 20774 folding  (peroxisome)

4658. KLMA_20774 Misfolding
   KLMA 20774 folding → KLMA 20774 misfolding  (peroxisome)

4659. KLMA_20774 Misfolding
   KLMA 20774 misfolding → KLMA 20774 subunit  (peroxisome)

4660. KLMA 20779 OG M1 M9 ERAD2B
   KLMA_20779_OG_M1_M9_misf → KLMA_20779_OG_M1_M9_misf_G1  (endoplasmic reticulum)

4661. KLMA 20779 OG M1 M9 GPImisfoldII
   KLMA_20779_OG_M1_M9_misf_G3 → KLMA_20779_OG_M1_M9_misf_G4  (endoplasmic reticulum)

4662. KLMA_20779_OG_M1_M9_Survaliancecplx formation of misfoled protein_Yos9p_Hrd3p_Hrd1p_Usa1p_Der1p
   KLMA_20779_OG_M1_M9_misf_G4 → KLMA_20779_OG_M1_M9_misf_G5  (endoplasmic reticulum)

4663. KLMA_20779_degradation_misfolding_c
   KLMA 20779 misfolding → KLMA 20779 subunit  (cytoplasm)

4664. r_KLMA_20779_subunit_degradation
   266 ATP + 266 H2O + KLMA 20779 subunit → 266 H+ + 266 ADP + 266 phosphate + 9 L-glycine + 16 L-serine + 13 L-glutamate + 11 L-glutamine + 14 L-aspartate + 9 L-alanine + 7 L-asparagine + 11 L-arginine + 14 L-threonine + 2 L-cysteine + 3 L-tryptophan + 4 L-methionine + 25 L-leucine + 10 L-valine + 9 L-isoleucine + 16 L-lysine + 14 L-proline + 4 L-histidine + 9 L-phenylalanine + 6 L-tyrosine  (cytoplasm)

4665. KLMA 20779 OG M1 M9 cycle accumulation
   KLMA_20779_OG_M1_M9_misf → KLMA_20779_OG_M1_M9_misf2  (endoplasmic reticulum)

4666. KLMA 20779 OG M1 M8 GLNG Golgi N linked glycosylation I sec Och1p complex
   2 GDP-alpha-D-mannose[Golgi] + KLMA 20779 OG M1 M8[Golgi] → 2 GDP[Golgi] + KLMA 20779 OG M1 M8 GNG G1[Golgi]  (Golgi)

4667. KLMA 20779 OG M1 M8 GLNG Golgi N linked glycosylation II sec MPOLI complex
   2 GDP-alpha-D-mannose[Golgi] + KLMA 20779 OG M1 M8 GNG G1[Golgi] → 2 GDP[Golgi] + KLMA 20779 OG M1 M8 GNG G2[Golgi]  (Golgi)

4668. KLMA 20779 OG M1 M8 GLNG Golgi N linked glycosylation III sec MPoLII complex
   15.6 GDP-alpha-D-mannose[Golgi] + KLMA 20779 OG M1 M8 GNG G2[Golgi] → 15.6 GDP[Golgi] + KLMA 20779 OG M1 M8 GNG G3[Golgi]  (Golgi)

4669. KLMA 20779 OG M1 M8 GLNG Golgi N linked glycosylation II sec Mnn1p Mnn2p Mnn5p complex
   2 GDP-alpha-D-mannose[Golgi] + KLMA 20779 OG M1 M8 GNG G3[Golgi] → 2 GDP[Golgi] + KLMA 20779 OG M1 M8 GNG G4[Golgi]  (Golgi)

4670. KLMA 20779 OG M1 M8 GNG G4 GLOG Golgi O linked manosylation I sec Kre2p ktr1p ktr3p complex
   6 GDP-alpha-D-mannose[Golgi] + KLMA 20779 OG M1 M8 GNG G4[Golgi] → 6 GDP[Golgi] + KLMA 20779 OG M1 M8 GNG G4 GOG G1[Golgi]  (Golgi)

4671. KLMA 20779 OG M1 M8 GNG G4 GLOG Golgi O linked manosylation II sec Mnn1p complex
   4 GDP-alpha-D-mannose[Golgi] + KLMA 20779 OG M1 M8 GNG G4 GOG G1[Golgi] → 4 GDP[Golgi] + KLMA 20779 OG M1 M8 GNG G4 GOG G2[Golgi]  (Golgi)

4672. KLMA_20779_OG_M1_M8_GNG_G4_GOG_G2 Mature
   KLMA 20779 OG M1 M8 GNG G4 GOG G2[Golgi] → KLMA 20779 OG M1 M8 GNG G4 GOG G2 mature[Golgi]  (Golgi)

4673. KLMA_20795_ERAD2B
   KLMA_20795_misf → KLMA_20795_misf_G1  (endoplasmic reticulum)

4674. KLMA_20795_ER no real function3
   KLMA_20795_misf_G1 → KLMA_20795_misf_G2  (endoplasmic reticulum)

4675. KLMA_20795_ER no real function4
   KLMA_20795_misf_G2 → KLMA_20795_misf_G3  (endoplasmic reticulum)

4676. KLMA 20795 GPImisfoldII
   KLMA_20795_misf_G3 → KLMA_20795_misf_G4  (endoplasmic reticulum)

4677. KLMA_20795_Survaliancecplx formation of misfoled protein_Yos9p_Hrd3p_Hrd1p_Usa1p_Der1p
   KLMA_20795_misf_G4 → KLMA_20795_misf_G5  (endoplasmic reticulum)

4678. KLMA 20795 ERAD sec Dsk2p Rad23p Uba1p complex
   KLMA 20795 misf G6 → KLMA 20795 misfolding  (cytoplasm)

4679. KLMA_20795_degradation_misfolding_c
   KLMA 20795 misfolding → KLMA 20795 subunit  (cytoplasm)

4680. r_KLMA_20795_subunit_degradation
   360 ATP + 360 H2O + KLMA 20795 subunit → 360 H+ + 360 ADP + 360 phosphate + 28 L-glycine + 19 L-serine + 11 L-glutamate + 12 L-glutamine + 9 L-aspartate + 17 L-alanine + 7 L-asparagine + 11 L-arginine + 15 L-threonine + 3 L-cysteine + 4 L-tryptophan + 9 L-methionine + 24 L-leucine + 29 L-valine + 18 L-isoleucine + 22 L-lysine + 13 L-proline + 3 L-histidine + 15 L-phenylalanine + 9 L-tyrosine  (cytoplasm)

4681. KLMA_20795_cycle_accumulation
   KLMA_20795_misf → KLMA_20795_misf2  (endoplasmic reticulum)

4682. KLMA_20795 Mature
   KLMA_20795[Golgi] → KLMA 20795 mature[Golgi]  (Golgi)

4683. KLMA 20798 M9 ERAD2B
   KLMA_20798_M9_misf → KLMA_20798_M9_misf_G1  (endoplasmic reticulum)

4684. KLMA 20798 M9 GPImisfoldII
   KLMA_20798_M9_misf_G3 → KLMA_20798_M9_misf_G4  (endoplasmic reticulum)

4685. KLMA_20798_M9_Survaliancecplx formation of misfoled protein_Yos9p_Hrd3p_Hrd1p_Usa1p_Der1p
   KLMA_20798_M9_misf_G4 → KLMA_20798_M9_misf_G5  (endoplasmic reticulum)

4686. KLMA_20798_degradation_misfolding_c
   KLMA 20798 misfolding → KLMA 20798 subunit  (cytoplasm)

4687. r_KLMA_20798_subunit_degradation
   286 ATP + 286 H2O + KLMA 20798 subunit → 286 H+ + 286 ADP + 286 phosphate + 9 L-glycine + 11 L-serine + 14 L-glutamate + 6 L-glutamine + 15 L-aspartate + 23 L-alanine + 5 L-asparagine + 14 L-arginine + 13 L-threonine + 3 L-cysteine + L-tryptophan + 5 L-methionine + 11 L-leucine + 16 L-valine + 16 L-isoleucine + 15 L-lysine + 14 L-proline + 2 L-histidine + 17 L-phenylalanine + 11 L-tyrosine  (cytoplasm)

4688. KLMA 20798 M9 cycle accumulation
   KLMA_20798_M9_misf → KLMA_20798_M9_misf2  (endoplasmic reticulum)

4689. KLMA 20798 M8 GLNG Golgi N linked glycosylation I sec Och1p complex
   GDP-alpha-D-mannose[Golgi] + KLMA 20798 M8[Golgi] → GDP[Golgi] + KLMA 20798 M8 GNG G1[Golgi]  (Golgi)

4690. KLMA 20798 M8 GLNG Golgi N linked glycosylation II sec MPOLI complex
   GDP-alpha-D-mannose[Golgi] + KLMA 20798 M8 GNG G1[Golgi] → GDP[Golgi] + KLMA 20798 M8 GNG G2[Golgi]  (Golgi)

4691. KLMA 20798 M8 GLNG Golgi N linked glycosylation III sec MPoLII complex
   7.8 GDP-alpha-D-mannose[Golgi] + KLMA 20798 M8 GNG G2[Golgi] → 7.8 GDP[Golgi] + KLMA 20798 M8 GNG G3[Golgi]  (Golgi)

4692. KLMA 20798 M8 GLNG Golgi N linked glycosylation II sec Mnn1p Mnn2p Mnn5p complex
   GDP-alpha-D-mannose[Golgi] + KLMA 20798 M8 GNG G3[Golgi] → GDP[Golgi] + KLMA 20798 M8 GNG G4[Golgi]  (Golgi)

4693. KLMA_20798_M8_GNG_G4 Mature
   KLMA 20798 M8 GNG G4[Golgi] → KLMA 20798 M8 GNG G4 mature[Golgi]  (Golgi)

4694. KLMA_20808 folding into m
   KLMA 20808 peptide → KLMA 20808 folding  (mitochondrion)

4695. KLMA_20808 Misfolding
   KLMA 20808 folding → KLMA 20808 misfolding  (mitochondrion)

4696. KLMA_20808 Misfolding
   KLMA 20808 misfolding → KLMA 20808 subunit  (mitochondrion)

4697. KLMA 20811 M9 ERAD2B
   KLMA_20811_M9_misf → KLMA_20811_M9_misf_G1  (endoplasmic reticulum)

4698. KLMA 20811 M9 GPImisfoldII
   KLMA_20811_M9_misf_G3 → KLMA_20811_M9_misf_G4  (endoplasmic reticulum)

4699. KLMA_20811_M9_Survaliancecplx formation of misfoled protein_Yos9p_Hrd3p_Hrd1p_Usa1p_Der1p
   KLMA_20811_M9_misf_G4 → KLMA_20811_M9_misf_G5  (endoplasmic reticulum)

4700. KLMA_20811_degradation_misfolding_c
   KLMA 20811 misfolding → KLMA 20811 subunit  (cytoplasm)

4701. r_KLMA_20811_subunit_degradation
   555 ATP + 555 H2O + KLMA 20811 subunit → 555 H+ + 555 ADP + 555 phosphate + 25 L-glycine + 23 L-serine + 36 L-glutamate + 8 L-glutamine + 24 L-aspartate + 30 L-alanine + 24 L-asparagine + 14 L-arginine + 24 L-threonine + L-cysteine + 7 L-tryptophan + 11 L-methionine + 35 L-leucine + 25 L-valine + 30 L-isoleucine + 40 L-lysine + 16 L-proline + 10 L-histidine + 23 L-phenylalanine + 22 L-tyrosine  (cytoplasm)

4702. KLMA 20811 M9 cycle accumulation
   KLMA_20811_M9_misf → KLMA_20811_M9_misf2  (endoplasmic reticulum)

4703. KLMA 20811 M8 GLNG Golgi N linked glycosylation I sec Och1p complex
   GDP-alpha-D-mannose[Golgi] + KLMA 20811 M8[Golgi] → GDP[Golgi] + KLMA 20811 M8 GNG G1[Golgi]  (Golgi)

4704. KLMA 20811 M8 GLNG Golgi N linked glycosylation II sec MPOLI complex
   GDP-alpha-D-mannose[Golgi] + KLMA 20811 M8 GNG G1[Golgi] → GDP[Golgi] + KLMA 20811 M8 GNG G2[Golgi]  (Golgi)

4705. KLMA 20811 M8 GLNG Golgi N linked glycosylation III sec MPoLII complex
   7.8 GDP-alpha-D-mannose[Golgi] + KLMA 20811 M8 GNG G2[Golgi] → 7.8 GDP[Golgi] + KLMA 20811 M8 GNG G3[Golgi]  (Golgi)

4706. KLMA 20811 M8 GLNG Golgi N linked glycosylation II sec Mnn1p Mnn2p Mnn5p complex
   GDP-alpha-D-mannose[Golgi] + KLMA 20811 M8 GNG G3[Golgi] → GDP[Golgi] + KLMA 20811 M8 GNG G4[Golgi]  (Golgi)

4707. KLMA_20811_M8_GNG_G4 Mature
   KLMA 20811 M8 GNG G4[Golgi] → KLMA 20811 M8 GNG G4 mature[Golgi]  (Golgi)

4708. KLMA_20817 folding into m
   KLMA 20817 peptide → KLMA 20817 folding  (mitochondrion)

4709. KLMA_20817 Misfolding
   KLMA 20817 folding → KLMA 20817 misfolding  (mitochondrion)

4710. KLMA_20817 Misfolding
   KLMA 20817 misfolding → KLMA 20817 subunit  (mitochondrion)

4711. KLMA 20826 OG M1 M9 ERAD2B
   KLMA_20826_OG_M1_M9_misf → KLMA_20826_OG_M1_M9_misf_G1  (endoplasmic reticulum)

4712. KLMA 20826 OG M1 M9 GPImisfoldII
   KLMA_20826_OG_M1_M9_misf_G3 → KLMA_20826_OG_M1_M9_misf_G4  (endoplasmic reticulum)

4713. KLMA_20826_OG_M1_M9_Survaliancecplx formation of misfoled protein_Yos9p_Hrd3p_Hrd1p_Usa1p_Der1p
   KLMA_20826_OG_M1_M9_misf_G4 → KLMA_20826_OG_M1_M9_misf_G5  (endoplasmic reticulum)

4714. KLMA_20826_degradation_misfolding_c
   KLMA 20826 misfolding → KLMA 20826 subunit  (cytoplasm)

4715. r_KLMA_20826_subunit_degradation
   635 ATP + 635 H2O + KLMA 20826 subunit → 635 H+ + 635 ADP + 635 phosphate + 33 L-glycine + 50 L-serine + 22 L-glutamate + 13 L-glutamine + 18 L-aspartate + 31 L-alanine + 23 L-asparagine + 15 L-arginine + 26 L-threonine + 9 L-cysteine + 17 L-tryptophan + 19 L-methionine + 47 L-leucine + 35 L-valine + 36 L-isoleucine + 27 L-lysine + 14 L-proline + 8 L-histidine + 25 L-phenylalanine + 22 L-tyrosine  (cytoplasm)

4716. KLMA 20826 OG M1 M9 cycle accumulation
   KLMA_20826_OG_M1_M9_misf → KLMA_20826_OG_M1_M9_misf2  (endoplasmic reticulum)

4717. KLMA 20826 OG M1 M8 GLNG Golgi N linked glycosylation I sec Och1p complex
   4 GDP-alpha-D-mannose[Golgi] + KLMA 20826 OG M1 M8[Golgi] → 4 GDP[Golgi] + KLMA 20826 OG M1 M8 GNG G1[Golgi]  (Golgi)

4718. KLMA 20826 OG M1 M8 GLNG Golgi N linked glycosylation II sec MPOLI complex
   4 GDP-alpha-D-mannose[Golgi] + KLMA 20826 OG M1 M8 GNG G1[Golgi] → 4 GDP[Golgi] + KLMA 20826 OG M1 M8 GNG G2[Golgi]  (Golgi)

4719. KLMA 20826 OG M1 M8 GLNG Golgi N linked glycosylation III sec MPoLII complex
   31.2 GDP-alpha-D-mannose[Golgi] + KLMA 20826 OG M1 M8 GNG G2[Golgi] → 31.2 GDP[Golgi] + KLMA 20826 OG M1 M8 GNG G3[Golgi]  (Golgi)

4720. KLMA 20826 OG M1 M8 GLNG Golgi N linked glycosylation II sec Mnn1p Mnn2p Mnn5p complex
   4 GDP-alpha-D-mannose[Golgi] + KLMA 20826 OG M1 M8 GNG G3[Golgi] → 4 GDP[Golgi] + KLMA 20826 OG M1 M8 GNG G4[Golgi]  (Golgi)

4721. KLMA 20826 OG M1 M8 GNG G4 GLOG Golgi O linked manosylation I sec Kre2p ktr1p ktr3p complex
   3 GDP-alpha-D-mannose[Golgi] + KLMA 20826 OG M1 M8 GNG G4[Golgi] → 3 GDP[Golgi] + KLMA 20826 OG M1 M8 GNG G4 GOG G1[Golgi]  (Golgi)